Pyrimidine metabolism in Acinetobacter soli
Subsystem of KBase model GCF_001953195.1, a genome-scale metabolic model of Acinetobacter soli. It holds 31 reactions and 31 genes.
The model file names no subsystems; reactions are grouped by the subsystem or pathway that their identifiers have in BiGG, VMH, KEGG or MetaCyc, so a group may be only a fragment of its pathway.

1. ATP:CMP phosphotransferase, EC 2.7.4.14, 2.7.4.25
   ATP + CMP + H+ ⇌ ADP + CDP  (cytosol)
   Genes: BEN76_RS02840

2. 2'-Deoxycytidine diphosphate:oxidized-thioredoxin 2'-oxidoreductase, EC 1.17.4.1
   CDP + trdrd → H2O + dCDP + trdox  (cytosol)
   Genes: BEN76_RS09955 or BEN76_RS09950

3. ATP:dCDP phosphotransferase, EC 2.7.4.6
   ATP + dCDP ⇌ ADP + dCTP  (cytosol)
   Genes: BEN76_RS15710

4. ATP:dCMP phosphotransferase, EC 2.7.4.14, 2.7.4.25
   ATP + H+ + dCMP ⇌ ADP + dCDP  (cytosol)
   Genes: BEN76_RS02840

5. NADPH:oxidized-thioredoxin oxidoreductase, EC 1.6.4.5, 1.8.1.9
   NADPH + H+ + trdox ⇌ NADP + trdrd  (cytosol)
   Genes: BEN76_RS09170

6. 2'-Deoxyuridine 5'-diphosphate:oxidized-thioredoxin 2'-oxidoreductase, EC 1.17.4.1
   UDP + trdrd → H2O + dUDP + trdox  (cytosol)
   Genes: BEN76_RS09955 or BEN76_RS09950

7. ATP:dUDP phosphotransferase, EC 2.7.4.6
   ATP + dUDP ⇌ ADP + dUTP  (cytosol)
   Genes: BEN76_RS15710

8. dUTP nucleotidohydrolase, EC 3.6.1.19, 3.6.1.23
   H2O + dUTP → PPi + 2 H+ + dUMP  (cytosol)
   Genes: BEN76_RS09115

9. 2'-Deoxyuridine 5'-monophosphate phosphohydrolase, EC 3.1.3.5
   H2O + dUMP → Phosphate + Deoxyuridine  (cytosol)
   Genes: BEN76_RS13090 or BEN76_RS07625

10. deoxyuridine:orthophosphate 2-deoxy-D-ribosyltransferase, EC 2.4.2.1, 2.4.2.23, 2.4.2.3
   Phosphate + Deoxyuridine ⇌ Uracil + deoxyribose-1-phosphate  (cytosol)
   Genes: BEN76_RS12760

11. uracil hydro-lyase (adding D-ribose 5-phosphate;pseudouridine-5'-phosphate-forming), EC 3.2.-.-, 4.2.1.70
   Uracil + ribose-5-phosphate → H2O + Pseudouridine 5'-phosphate  (cytosol)
   Genes: (BEN76_RS15360 and BEN76_RS07870 and BEN76_RS11550) or (BEN76_RS09300 and BEN76_RS07805 and BEN76_RS09985 and BEN76_RS00565 and BEN76_RS15255 and BEN76_RS02685)

12. UMP:diphosphate phospho-alpha-D-ribosyltransferase, EC 2.4.2.9
   Uracil + PRPP → PPi + H+ + UMP  (cytosol)
   Genes: BEN76_RS09860

13. Uridine 5'-monophosphate phosphohydrolase, EC 3.1.3.5
   H2O + UMP → Phosphate + Uridine  (cytosol)
   Genes: BEN76_RS13090

14. ATP:UMP phosphotransferase, EC 2.7.4.14, 2.7.4.22, 2.7.4.4
   ATP + H+ + UMP → ADP + UDP  (cytosol)

15. 5,10-Methylenetetrahydrofolate:dUMP C-methyltransferase, EC 2.1.1.45
   5-10-Methylenetetrahydrofolate + dUMP → dTMP + Dihydrofolate  (cytosol)
   Genes: BEN76_RS15515

16. Thymidylate 5'-phosphohydrolase, EC 3.1.3.35, 3.1.3.5
   H2O + dTMP → Phosphate + Thymidine  (cytosol)
   Genes: BEN76_RS13090

17. ATP:dTMP phosphotransferase, EC 2.7.4.12, 2.7.4.13, 2.7.4.9
   ATP + H+ + dTMP ⇌ ADP + dTDP  (cytosol)
   Genes: BEN76_RS01580

18. ATP:dTDP phosphotransferase, EC 2.7.4.6
   ATP + dTDP ⇌ ADP + TTP  (cytosol)
   Genes: BEN76_RS15710

19. ATP:CDP phosphotransferase, EC 2.7.4.6
   ATP + CDP ⇌ ADP + CTP  (cytosol)
   Genes: BEN76_RS15710

20. UTP:ammonia ligase(ADP-forming), EC 6.3.4.2
   ATP + NH3 + UTP ⇌ ADP + Phosphate + CTP + 2 H+  (cytosol)
   Genes: BEN76_RS05920

21. 2'-Deoxycytidine 5'-monophosphate phosphohydrolase, EC 3.1.3.-, 3.1.3.5
   H2O + dCMP → Phosphate + Deoxycytidine  (cytosol)
   Genes: BEN76_RS13090

22. Orotidine-5'-phosphate:diphosphate phospho-alpha-D-ribosyl-transferase, EC 2.4.2.10
   PRPP + Orotate → PPi + H+ + Orotidylic acid  (cytosol)
   Genes: BEN76_RS12395

23. orotidine-5'-phosphate carboxy-lyase (UMP-forming), EC 4.1.1.23
   H+ + Orotidylic acid → CO2 + UMP  (cytosol)
   Genes: BEN76_RS02875

24. (S)-Dihydroorotate amidohydrolase, EC 3.5.2.3
   H2O + S-Dihydroorotate ⇌ H+ + N-Carbamoyl-L-aspartate  (cytosol)
   Genes: BEN76_RS08030 and BEN76_RS07425 and BEN76_RS06860

25. Cytidine-5'-monophosphate phosphohydrolase, EC 3.1.3.5, 3.1.3.91
   H2O + CMP → Phosphate + Cytidine  (cytosol)
   Genes: BEN76_RS13090

26. ITP:cytidine 5'-phosphotransferase, EC 2.7.1.48
   ITP + Cytidine ⇌ CMP + H+ + IDP  (cytosol)
   Genes: BEN76_RS02840

27. P1,P4-bis(5'-uridyl)-tetraphosphate uridylohydrolase, EC 3.6.1.17
   H2O + UppppU → UTP + H+ + UMP  (cytosol)
   Genes: BEN76_RS03265

28. UTP:L-glutamine amido-ligase (ADP-forming), EC 6.3.4.2
   H2O + ATP + L-Glutamine + UTP → ADP + Phosphate + L-Glutamate + CTP + 2 H+  (cytosol)
   Genes: BEN76_RS05920

29. ATP:UDP phosphotransferase, EC 2.7.4.6
   ATP + UDP ⇌ ADP + UTP  (cytosol)
   Genes: BEN76_RS15710

30. hydrogen-carbonate:L-glutamine amido-ligase (ADP-forming, carbamate-phosphorylating), EC 6.3.5.5
   H2O + 2 ATP + L-Glutamine + H2CO3 → 2 ADP + Phosphate + L-Glutamate + 2 H+ + Carbamoylphosphate  (cytosol)
   Genes: BEN76_RS00730 and BEN76_RS00725

31. Carbamoyl-phosphate:L-aspartate carbamoyltransferase, EC 2.1.3.2
   L-Aspartate + Carbamoylphosphate → Phosphate + H+ + N-Carbamoyl-L-aspartate  (cytosol)
   Genes: BEN76_RS07430

Genes: BEN76_RS02840, BEN76_RS15710, BEN76_RS13090, BEN76_RS02875, BEN76_RS12395, BEN76_RS08030, BEN76_RS07425, BEN76_RS06860, BEN76_RS15360, BEN76_RS07870, BEN76_RS11550, BEN76_RS09300, BEN76_RS07805, BEN76_RS09985, BEN76_RS00565, BEN76_RS15255, BEN76_RS02685, BEN76_RS09860, BEN76_RS05920, BEN76_RS07430, BEN76_RS03265, BEN76_RS00730, BEN76_RS00725, BEN76_RS09955, BEN76_RS09950, BEN76_RS07625, BEN76_RS12760, BEN76_RS09115, BEN76_RS01580, BEN76_RS09170, BEN76_RS15515